Pathway: Microbial metabolism in diverse environments - Salmonella enterica subsp. enterica serovar Javiana (part 2 of 2)
KEGG pathway senj01120
Organism: Salmonella enterica subsp. enterica serovar Javiana (Prokaryotes > Bacteria > Enterobacteria > Salmonella)
Genes are placed on KEGG's reference pathway by orthology. The organism may not use every step.

Further reactions
- Pyruvate <=> Acetyl-CoA. Acetyl-CoA + Formate <=> CoA + Pyruvate (R00212, EC 2.3.1.54). Catalysed by formate C-acetyltransferase: CFSAN001992_06790, CFSAN001992_17330.
- Pyruvate + Succinate semialdehyde <=> 2,4-Dihydroxyhept-2-enedioate. Succinate semialdehyde + Pyruvate <=> 2,4-Dihydroxyhept-2-enedioate (R01647, EC 4.1.2.52). Catalysed by 4-hydroxy-2-oxoheptanedioate aldolase: CFSAN001992_06115.
- Succinate semialdehyde <=> Succinate. Succinate semialdehyde + NAD+ + H2O <=> Succinate + NADH + H+ (R00713, EC 1.2.1.16, 1.2.1.24). Catalysed by succinate-semialdehyde dehydrogenase / glutarate-semialdehyde dehydrogenase: CFSAN001992_11360, gabD; succinate-semialdehyde dehydrogenase: CFSAN001992_03960.
- Succinate semialdehyde <=> Succinate. Succinate semialdehyde + NADP+ + H2O <=> Succinate + NADPH + H+ (R00714, EC 1.2.1.16, 1.2.1.79). Catalysed by succinate-semialdehyde dehydrogenase / glutarate-semialdehyde dehydrogenase: CFSAN001992_11360, gabD; succinate-semialdehyde dehydrogenase: CFSAN001992_03960.
- L-Glutamate <=> L-Glutamine. 2 L-Glutamate + NADP+ <=> L-Glutamine + 2-Oxoglutarate + NADPH + H+ (R00114, EC 1.4.1.13). Catalysed by glutamate synthase (NADPH) large chain: gltB; glutamate synthase (NADPH) small chain: gltD.
- L-Glutamate <=> 2-Oxoglutarate. L-Glutamate + NAD+ + H2O <=> 2-Oxoglutarate + Ammonia + NADH + H+ (R00243, EC 1.4.1.3). Catalysed by glutamate dehydrogenase (NAD(P)+): CFSAN001992_02495.
- 2-Oxoglutarate <=> Succinyl-CoA. 2-Oxoglutarate + CoA + NAD+ <=> Succinyl-CoA + CO2 + NADH + H+ (R08549, EC 1.2.1.105). Catalysed by 2-oxoglutarate dehydrogenase E1 component: sucA (CFSAN001992_07710); dihydrolipoyl dehydrogenase: CFSAN001992_10220; 2-oxoglutarate dehydrogenase E2 component (dihydrolipoamide succinyltransferase): CFSAN001992_07705.
- 4-Aminobutanoate <=> Succinate semialdehyde. 4-Aminobutanoate + 2-Oxoglutarate <=> Succinate semialdehyde + L-Glutamate (R01648, EC 2.6.1.19). Catalysed by 4-aminobutyrate aminotransferase / (S)-3-amino-2-methylpropionate transaminase / 5-aminovalerate transaminase: CFSAN001992_19560.
- L-Glutamate <=> L-Glutamyl-tRNA(Glu). tRNA(Glu) + L-Glutamate + ATP <=> L-Glutamyl-tRNA(Glu) + Diphosphate + AMP (R05578, EC 6.1.1.17). Catalysed by glutamyl-tRNA synthetase: gltX (CFSAN001992_21485).
- L-Glutamyl-tRNA(Glu) <=> (S)-4-Amino-5-oxopentanoate. L-Glutamyl-tRNA(Glu) + NADPH + H+ <=> (S)-4-Amino-5-oxopentanoate + tRNA(Glu) + NADP+ (R04109, EC 1.2.1.70). Catalysed by glutamyl-tRNA reductase: hemA (CFSAN001992_02590).
- (S)-4-Amino-5-oxopentanoate <=> 5-Aminolevulinate. 5-Aminolevulinate <=> (S)-4-Amino-5-oxopentanoate (R02272, EC 5.4.3.8). Catalysed by glutamate-1-semialdehyde 2,1-aminomutase: CFSAN001992_09980.
- 5-Aminolevulinate <=> Porphobilinogen. 2 5-Aminolevulinate <=> Porphobilinogen + 2 H2O (R00036, EC 4.2.1.24). Catalysed by porphobilinogen synthase: CFSAN001992_09335.
- Porphobilinogen <=> Hydroxymethylbilane. 4 Porphobilinogen + H2O <=> Hydroxymethylbilane + 4 Ammonia (R00084, EC 2.5.1.61). Catalysed by hydroxymethylbilane synthase: hemC (CFSAN001992_13990).
- Hydroxymethylbilane <=> Uroporphyrinogen III. Hydroxymethylbilane <=> Uroporphyrinogen III + H2O (R03165, EC 4.2.1.75). Catalysed by uroporphyrinogen-III synthase: hemD (CFSAN001992_13995).
- Uroporphyrinogen III <=> Precorrin 2. 2 S-Adenosyl-L-methionine + Uroporphyrinogen III <=> 2 S-Adenosyl-L-homocysteine + Precorrin 2 (R03194, EC 2.1.1.107). Catalysed by uroporphyrin-III C-methyltransferase / precorrin-2 dehydrogenase / sirohydrochlorin ferrochelatase: cysG (CFSAN001992_16190); uroporphyrin-III C-methyltransferase: CFSAN001992_14000.
- Precorrin 2 <=> Sirohydrochlorin. Precorrin 2 + NAD+ <=> Sirohydrochlorin + NADH + H+ (R03947, EC 1.3.1.76). Catalysed by uroporphyrin-III C-methyltransferase / precorrin-2 dehydrogenase / sirohydrochlorin ferrochelatase: cysG.
- Isocitrate <=> Glyoxylate. Isocitrate <=> Succinate + Glyoxylate (R00479, EC 4.1.3.1). Catalysed by isocitrate/methylisocitrate lyase: CFSAN001992_12860.
- 3-Phospho-D-glycerate <=> 3-Phosphonooxypyruvate. 3-Phospho-D-glycerate + NAD+ <=> 3-Phosphonooxypyruvate + NADH + H+ (R01513, EC 1.1.1.95). Catalysed by D-3-phosphoglycerate dehydrogenase / 2-oxoglutarate reductase: CFSAN001992_18255.
- Glycerone phosphate <=> Methylglyoxal. Glycerone phosphate <=> Methylglyoxal + Orthophosphate (R01016, EC 4.2.3.3). Catalysed by methylglyoxal synthase: mgsA (CFSAN001992_06550).
- D-Ribose 5-phosphate <=> 5-Phospho-alpha-D-ribose 1-diphosphate. ATP + D-Ribose 5-phosphate <=> AMP + 5-Phospho-alpha-D-ribose 1-diphosphate (R01049, EC 2.7.6.1). Catalysed by ribose-phosphate pyrophosphokinase: CFSAN001992_02570.
- Glutaconyl-1-CoA <=> Crotonoyl-CoA. Glutaconyl-1-CoA <=> Crotonoyl-CoA + CO2 (R03028, EC 1.3.8.6, 7.2.4.5). Catalysed by carboxybiotin decarboxylase: CFSAN001992_10760, CFSAN001992_16795.
- L-Serine <=> O-Acetyl-L-serine. L-Serine + Acetyl-CoA <=> O-Acetyl-L-serine + CoA (R00586, EC 2.3.1.30). Catalysed by serine O-acetyltransferase: cysE (CFSAN001992_15155).
- Hydrogen sulfide + O-Acetyl-L-serine <=> Acetate + L-Cysteine. O-Acetyl-L-serine + Hydrogen sulfide <=> L-Cysteine + Acetate (R00897, EC 2.5.1.47). Catalysed by cysteine synthase: CFSAN001992_08915, CFSAN001992_21425.
- L-Serine <=> 5,10-Methylenetetrahydromethanopterin. L-Serine + 5,6,7,8-Tetrahydromethanopterin <=> 5,10-Methylenetetrahydromethanopterin + Glycine + H2O (R09099, EC 2.1.2.1). Catalysed by glycine hydroxymethyltransferase: glyA.
- 2-Phospho-D-glycerate <=> 3-Phospho-D-glycerate (R01518, EC 5.4.2.11, 5.4.2.12). Catalysed by 2,3-bisphosphoglycerate-dependent phosphoglycerate mutase: gpmA (CFSAN001992_07585); 2,3-bisphosphoglycerate-independent phosphoglycerate mutase: CFSAN001992_15130; 2,3-bisphosphoglycerate-dependent phosphoglycerate mutase: CFSAN001992_11110.
- alpha-D-Glucose 6-phosphate <=> beta-D-Fructose 6-phosphate (R02740, EC 5.3.1.9). Catalysed by glucose-6-phosphate isomerase: pgi.
- 4-Maleylacetoacetate <=> 4-Fumarylacetoacetate (R03181, EC 5.2.1.2). Catalysed by maleylacetoacetate isomerase: CFSAN001992_00480.
- 2,5-Dihydroxybenzoate <=> Maleylpyruvate. 2,5-Dihydroxybenzoate + Oxygen <=> Maleylpyruvate (R02656, EC 1.13.11.4). Catalysed by gentisate 1,2-dioxygenase: CFSAN001992_00470.
- 3-Fumarylpyruvate <=> Fumarate + Pyruvate. 3-Fumarylpyruvate + H2O <=> Fumarate + Pyruvate (R01085, EC 3.7.1.20). Catalysed by fumarylpyruvate hydrolase: CFSAN001992_00475.
- 4-Hydroxybenzoate <=> Phenol. 4-Hydroxybenzoate <=> Phenol + CO2 (R01238, EC 4.1.1.61). Catalysed by vanillate/4-hydroxybenzoate decarboxylase subunit C: CFSAN001992_18930; flavin prenyltransferase: CFSAN001992_18935, CFSAN001992_21800.
- Formate <=> CO2. Formate + NAD+ <=> H+ + CO2 + NADH (R00519, EC 1.17.1.9). Catalysed by formate dehydrogenase major subunit: CFSAN001992_13510, CFSAN001992_13515; formate dehydrogenase iron-sulfur subunit: CFSAN001992_13520; formate dehydrogenase subunit gamma: CFSAN001992_13525.
- 3-Hydroxybenzoate <=> 2,5-Dihydroxybenzoate. 3-Hydroxybenzoate + Oxygen + NADH + H+ <=> 2,5-Dihydroxybenzoate + NAD+ + H2O (R02589, EC 1.14.13.24). Catalysed by 3-hydroxybenzoate 6-monooxygenase: CFSAN001992_00485.
- S-(Hydroxymethyl)glutathione <=> S-Formylglutathione. S-(Hydroxymethyl)glutathione + NAD+ <=> S-Formylglutathione + NADH + H+ (R06983, EC 1.1.1.284). Catalysed by S-(hydroxymethyl)glutathione dehydrogenase / alcohol dehydrogenase: CFSAN001992_03400.
- S-Formylglutathione <=> Formate. S-Formylglutathione + H2O <=> Formate + Glutathione (R00527, EC 3.1.2.12). Catalysed by S-formylglutathione hydrolase: CFSAN001992_00390.
- D-Gluconic acid <=> 6-Phospho-D-gluconate. ATP + D-Gluconic acid <=> ADP + 6-Phospho-D-gluconate (R01737, EC 2.7.1.12). Catalysed by gluconokinase: idnK (CFSAN001992_11545), gntK (CFSAN001992_15925).
- D-Gluconic acid <=> 2-Keto-D-gluconic acid. D-Gluconic acid + NADP+ <=> 2-Keto-D-gluconic acid + NADPH + H+ (R01739, EC 1.1.1.215). Catalysed by glyoxylate/hydroxypyruvate/2-ketogluconate reductase: CFSAN001992_15425.
- 2-Dehydro-3-deoxy-D-gluconate <=> (4S)-4,6-Dihydroxy-2,5-dioxohexanoate. 2-Dehydro-3-deoxy-D-gluconate + NAD+ <=> (4S)-4,6-Dihydroxy-2,5-dioxohexanoate + NADH + H+ (R01542, EC 1.1.1.127). Catalysed by 2-dehydro-3-deoxy-D-gluconate 5-dehydrogenase: CFSAN001992_18485.
- L-Aspartate 4-semialdehyde <=> (2S,4S)-4-Hydroxy-2,3,4,5-tetrahydrodipicolinate. L-Aspartate 4-semialdehyde + Pyruvate <=> (2S,4S)-4-Hydroxy-2,3,4,5-tetrahydrodipicolinate + H2O (R10147, EC 4.3.3.7). Catalysed by 4-hydroxy-tetrahydrodipicolinate synthase: CFSAN001992_21135.
- 2-Oxohept-3-enedioate <=> 2,4-Dihydroxyhept-2-enedioate. 2-Oxohept-3-enedioate + H2O <=> 2,4-Dihydroxyhept-2-enedioate (R04132, EC 4.2.1.-). Catalysed by 2-oxo-hept-3-ene-1,7-dioate hydratase: CFSAN001992_06120.
- 3-Hydroxypimeloyl-CoA <=> 3-Oxopimeloyl-CoA. 3-Hydroxypimeloyl-CoA + NAD+ <=> 3-Oxopimeloyl-CoA + NADH + H+ (R05305, EC 1.1.1.35). Catalysed by 3-hydroxyacyl-CoA dehydrogenase / enoyl-CoA hydratase / 3-hydroxybutyryl-CoA epimerase: fadJ; 3-hydroxyacyl-CoA dehydrogenase / enoyl-CoA hydratase / 3-hydroxybutyryl-CoA epimerase / enoyl-CoA isomerase: fadB.
- 3-Oxopimeloyl-CoA <=> Glutaryl-CoA. 3-Oxopimeloyl-CoA + CoA <=> Glutaryl-CoA + Acetyl-CoA (R05586, EC 2.3.1.16). Catalysed by acetyl-CoA acyltransferase: fadA, fadI.
- 5-Hydroxyisourate <=> 5-Hydroxy-2-oxo-4-ureido-2,5-dihydro-1H-imidazole-5-carboxylate. 5-Hydroxyisourate + H2O <=> 5-Hydroxy-2-oxo-4-ureido-2,5-dihydro-1H-imidazole-5-carboxylate (R06601, EC 3.5.2.17). Catalysed by 5-hydroxyisourate hydrolase: CFSAN001992_06160.
- Ammonia <=> L-Glutamine. ATP + L-Glutamate + Ammonia <=> ADP + Orthophosphate + L-Glutamine (R00253, EC 6.3.1.2). Catalysed by glutamine synthetase: glnA (CFSAN001992_13680).
- Dimethyl sulfide <=> Dimethyl sulfoxide. Dimethyl sulfide + Menaquinone + H2O <=> Dimethyl sulfoxide + Menaquinol (R09501, EC 1.8.5.3). Catalysed by anaerobic dimethyl sulfoxide reductase subunit A: CFSAN001992_12340.
- 3'-Phosphoadenylyl sulfate <=> Adenylyl sulfate. 3'-Phosphoadenylyl sulfate + H2O <=> Adenylyl sulfate + Orthophosphate (R00508, EC 3.1.3.7). Catalysed by 3'(2'), 5'-bisphosphate nucleotidase: CFSAN001992_11860.
- O-Succinyl-L-homoserine + Hydrogen sulfide <=> L-Homocysteine + Succinate (R01288, EC 2.5.1.48). Catalysed by cystathionine gamma-synthase: CFSAN001992_13190.
- Thiosulfate <=> Sulfite. Thiosulfate + Cyanide ion <=> Sulfite + Thiocyanate (R01931, EC 2.8.1.1). Catalysed by thiosulfate/3-mercaptopyruvate sulfurtransferase: sseA (CFSAN001992_20885); thiosulfate sulfurtransferase: glpE (CFSAN001992_15990); thiosulfate sulfurtransferase: CFSAN001992_03090.
- Thiosulfate <=> Hydrogen sulfide. Thiosulfate + Menaquinol <=> Sulfite + Hydrogen sulfide + Menaquinone (R10149, EC 1.8.5.5). Catalysed by thiosulfate reductase / polysulfide reductase chain A: CFSAN001992_01110; thiosulfate reductase electron transport protein: CFSAN001992_01115.
- Carbamoyl phosphate <=> Ammonia + CO2. ATP + Ammonia + HCO3- <=> ADP + Carbamoyl phosphate + H2O (R00150, EC 2.7.2.2). Catalysed by carbamate kinase: CFSAN001992_11640.
- D-Glucose 1-phosphate <=> UDP-glucose. UTP + D-Glucose 1-phosphate <=> Diphosphate + UDP-glucose (R00289, EC 2.7.7.9). Catalysed by UTP--glucose-1-phosphate uridylyltransferase: CFSAN001992_00935, CFSAN001992_02700.
- UDP-glucose <=> UDP-glucuronate. UDP-glucose + H2O + 2 NAD+ <=> UDP-glucuronate + 2 NADH + 2 H+ (R00286, EC 1.1.1.22). Catalysed by UDPglucose 6-dehydrogenase: CFSAN001992_01030.
- O-Phospho-L-serine <=> L-Serine. O-Phospho-L-serine + H2O <=> L-Serine + Orthophosphate (R00582, EC 3.1.3.3). Catalysed by phosphoserine phosphatase: serB (CFSAN001992_11145).
- (R)-Lactate <=> Pyruvate. (R)-Lactate + NAD+ <=> Pyruvate + NADH + H+ (R00704, EC 1.1.1.28). Catalysed by D-lactate dehydrogenase (quinone): CFSAN001992_00525; D-lactate dehydrogenase: CFSAN001992_03300.
- Ethanol <=> Acetaldehyde. Ethanol + NADP+ <=> Acetaldehyde + NADPH + H+ (R00746, EC 1.1.1.2). Catalysed by alcohol/geraniol dehydrogenase (NADP+): CFSAN001992_11540.
- Ethanol <=> Acetaldehyde. Ethanol + NAD+ <=> Acetaldehyde + NADH + H+ (R00754, EC 1.1.1.1). Catalysed by S-(hydroxymethyl)glutathione dehydrogenase / alcohol dehydrogenase: CFSAN001992_03400; alcohol dehydrogenase: CFSAN001992_21275; acetaldehyde dehydrogenase / alcohol dehydrogenase: CFSAN001992_02715; alcohol dehydrogenase, propanol-preferring: CFSAN001992_03705; alcohol dehydrogenase: CFSAN001992_13475, CFSAN001992_15235.
- D-Fructose 1-phosphate <=> Glycerone phosphate. D-Fructose 1-phosphate <=> Glycerone phosphate + D-Glyceraldehyde (R02568, EC 4.1.2.13). Catalysed by fructose-bisphosphate aldolase, class II: CFSAN001992_18225; fructose-bisphosphate aldolase, class I: CFSAN001992_00660.
- D-Glucose 1-phosphate <=> alpha-D-Glucose. D-Glucose 1-phosphate + H2O <=> alpha-D-Glucose + Orthophosphate (R00947, EC 3.1.3.10). Catalysed by glucose-1-phosphatase: CFSAN001992_06060; glucose-1-phosphatase: CFSAN001992_13580.
- alpha-D-Glucose <=> beta-D-Glucose (R01602, EC 5.1.3.3). Catalysed by aldose 1-epimerase: galM (CFSAN001992_07580).
- D-Glucose 1-phosphate <=> alpha-D-Glucose 6-phosphate (R00959, EC 5.4.2.2). Catalysed by phosphoglucomutase: CFSAN001992_07905.
- Butanal <=> Butanoyl-CoA. Butanal + CoA + NAD+ <=> Butanoyl-CoA + NADH + H+ (R01172, EC 1.2.1.10). Catalysed by acetaldehyde dehydrogenase / alcohol dehydrogenase: CFSAN001992_02715.
- Benzoyl phosphate <=> Benzoate. Benzoyl phosphate + H2O <=> Benzoate + Orthophosphate (R01421, EC 3.6.1.7). Catalysed by acylphosphatase: CFSAN001992_06515.
- D-Glucuronate <=> D-Fructuronate (R01482, EC 5.3.1.12). Catalysed by glucuronate isomerase: CFSAN001992_17865.
- Pyridoxamine <=> Pyridoxal. Pyridoxamine + H2O + Oxygen <=> Pyridoxal + Ammonia + Hydrogen peroxide (R01710, EC 1.4.3.5). Catalysed by pyridoxamine 5'-phosphate oxidase: CFSAN001992_04350.
- Pyridoxine <=> Pyridoxal. Pyridoxine + Oxygen <=> Pyridoxal + Hydrogen peroxide (R01711, EC 1.4.3.5). Catalysed by pyridoxamine 5'-phosphate oxidase: CFSAN001992_04350.
- L-Homoserine <=> O-Phospho-L-homoserine. ATP + L-Homoserine <=> ADP + O-Phospho-L-homoserine (R01771, EC 2.7.1.39). Catalysed by homoserine kinase: CFSAN001992_11025.
- O-Phospho-L-homoserine <=> L-Threonine. O-Phospho-L-homoserine + H2O <=> L-Threonine + Orthophosphate (R01466, EC 4.2.3.1). Catalysed by threonine synthase: CFSAN001992_11020.
- L-Threonine <=> Glycine. L-Threonine <=> Glycine + Acetaldehyde (R00751, EC 4.1.2.48). Catalysed by threonine aldolase: CFSAN001992_06955.
- L-Homoserine <=> L-Aspartate 4-semialdehyde. L-Homoserine + NAD+ <=> L-Aspartate 4-semialdehyde + NADH + H+ (R01773, EC 1.1.1.3). Catalysed by bifunctional aspartokinase / homoserine dehydrogenase 1: thrA; bifunctional aspartokinase / homoserine dehydrogenase 2: metL.
- L-Homoserine <=> L-Aspartate 4-semialdehyde. L-Homoserine + NADP+ <=> L-Aspartate 4-semialdehyde + NADPH + H+ (R01775, EC 1.1.1.3). Catalysed by bifunctional aspartokinase / homoserine dehydrogenase 1: thrA; bifunctional aspartokinase / homoserine dehydrogenase 2: metL.
- L-Homoserine <=> O-Succinyl-L-homoserine. Succinyl-CoA + L-Homoserine <=> CoA + O-Succinyl-L-homoserine (R01777, EC 2.3.1.46). Catalysed by homoserine O-succinyltransferase/O-acetyltransferase: CFSAN001992_12870.
- Pectin <=> Pectate. Pectin + n H2O <=> n Methanol + Pectate (R02362, EC 3.1.1.11). Catalysed by pectinesterase: CFSAN001992_07495.
- L-Rhamnose <=> L-Rhamnulose (R02437, EC 5.3.1.14). Catalysed by L-rhamnose isomerase: CFSAN001992_13465.
- L-Rhamnulose <=> L-Rhamnulose 1-phosphate. ATP + L-Rhamnulose <=> ADP + L-Rhamnulose 1-phosphate (R03014, EC 2.7.1.5). Catalysed by rhamnulokinase: rhaB (CFSAN001992_13460).
- L-Rhamnulose 1-phosphate <=> (S)-Lactaldehyde + Glycerone phosphate. L-Rhamnulose 1-phosphate <=> Glycerone phosphate + (S)-Lactaldehyde (R02263, EC 4.1.2.19). Catalysed by rhamnulose-1-phosphate aldolase: CFSAN001992_13470.
- D-Mannonate <=> D-Fructuronate. D-Mannonate + NAD+ <=> D-Fructuronate + NADH + H+ (R02454, EC 1.1.1.57). Catalysed by fructuronate reductase: CFSAN001992_04040, CFSAN001992_17870.
- Trimethylamine N-oxide <=> Trimethylamine. Trimethylamine + 2 Ferricytochrome c + H2O <=> Trimethylamine N-oxide + 2 Ferrocytochrome c + 2 H+ (R02560, EC 1.7.2.3). Catalysed by trimethylamine-N-oxide reductase (cytochrome c): CFSAN001992_14515.
- 4-Hydroxyphenylacetate <=> 3,4-Dihydroxyphenylacetate. 4-Hydroxyphenylacetate + Oxygen + NADH + H+ <=> 3,4-Dihydroxyphenylacetate + NAD+ + H2O (R02698, EC 1.14.14.9). Catalysed by 4-hydroxyphenylacetate 3-monooxygenase: CFSAN001992_06150; flavin reductase (NADH): hpaC (CFSAN001992_06155).
- N-Succinyl-LL-2,6-diaminoheptanedioate <=> LL-2,6-Diaminoheptanedioate. N-Succinyl-LL-2,6-diaminoheptanedioate + H2O <=> Succinate + LL-2,6-Diaminoheptanedioate (R02734, EC 3.5.1.18). Catalysed by succinyl-diaminopimelate desuccinylase: CFSAN001992_21170.
- LL-2,6-Diaminoheptanedioate <=> meso-2,6-Diaminoheptanedioate (R02735, EC 5.1.1.7). Catalysed by diaminopimelate epimerase: dapF (CFSAN001992_13950).
- meso-2,6-Diaminoheptanedioate <=> L-Lysine. meso-2,6-Diaminoheptanedioate <=> L-Lysine + CO2 (R00451, EC 4.1.1.20). Catalysed by diaminopimelate decarboxylase: CFSAN001992_18505.
- L-Fucose <=> L-Fuculose (R03163, EC 5.3.1.25, 5.3.1.3). Catalysed by L-fucose/D-arabinose isomerase: fucI (CFSAN001992_18685).
- L-Fuculose <=> L-Fuculose 1-phosphate. ATP + L-Fuculose <=> ADP + L-Fuculose 1-phosphate (R03241, EC 2.7.1.51). Catalysed by L-fuculokinase: CFSAN001992_18680.
- L-Fuculose 1-phosphate <=> (S)-Lactaldehyde + Glycerone phosphate. L-Fuculose 1-phosphate <=> Glycerone phosphate + (S)-Lactaldehyde (R02262, EC 4.1.2.17). Catalysed by L-fuculose-phosphate aldolase: CFSAN001992_18695.
- D-Fructose <=> D-Fructose 1-phosphate. Protein N(pi)-phospho-L-histidine + D-Fructose <=> Protein histidine + D-Fructose 1-phosphate (R03232, EC 2.7.1.202). Catalysed by fructose PTS system EIIBC or EIIC component: CFSAN001992_00340, CFSAN001992_14350, CFSAN001992_17260.
- Geraniol <=> Geranial. Geraniol + NADP+ <=> Geranial + NADPH + H+ (R03581, EC 1.1.1.183). Catalysed by alcohol/geraniol dehydrogenase (NADP+): CFSAN001992_11540.
- 7-Methyl-3-oxo-6-octenoyl-CoA <=> 5-Methylhex-4-enoyl-CoA + Acetyl-CoA. 7-Methyl-3-oxo-6-octenoyl-CoA + CoA <=> 5-Methylhex-4-enoyl-CoA + Acetyl-CoA (R08091, EC 2.3.1.16). Catalysed by acetyl-CoA acyltransferase: fadA, fadI.
- (2E)-5-Methylhexa-2,4-dienoyl-CoA <=> 3-Hydroxy-5-methylhex-4-enoyl-CoA. (2E)-5-Methylhexa-2,4-dienoyl-CoA + H2O <=> 3-Hydroxy-5-methylhex-4-enoyl-CoA (R08093, EC 4.2.1.17). Catalysed by 3-hydroxyacyl-CoA dehydrogenase / enoyl-CoA hydratase / 3-hydroxybutyryl-CoA epimerase: fadJ; 3-hydroxyacyl-CoA dehydrogenase / enoyl-CoA hydratase / 3-hydroxybutyryl-CoA epimerase / enoyl-CoA isomerase: fadB.
- 3-Hydroxy-5-methylhex-4-enoyl-CoA <=> 5-Methyl-3-oxo-4-hexenoyl-CoA. 3-Hydroxy-5-methylhex-4-enoyl-CoA + NAD+ <=> 5-Methyl-3-oxo-4-hexenoyl-CoA + NADH + H+ (R08094, EC 1.1.1.35). Catalysed by 3-hydroxyacyl-CoA dehydrogenase / enoyl-CoA hydratase / 3-hydroxybutyryl-CoA epimerase: fadJ; 3-hydroxyacyl-CoA dehydrogenase / enoyl-CoA hydratase / 3-hydroxybutyryl-CoA epimerase / enoyl-CoA isomerase: fadB.
- 5-Methyl-3-oxo-4-hexenoyl-CoA <=> 3-Methylcrotonyl-CoA. 5-Methyl-3-oxo-4-hexenoyl-CoA + CoA <=> 3-Methylcrotonyl-CoA + Acetyl-CoA (R08095, EC 2.3.1.16). Catalysed by acetyl-CoA acyltransferase: fadA, fadI.
- 2-Aminoethylphosphonate <=> Phosphonoacetaldehyde. 2-Aminoethylphosphonate + Pyruvate <=> Phosphonoacetaldehyde + L-Alanine (R04152, EC 2.6.1.37). Catalysed by 2-aminoethylphosphonate-pyruvate transaminase: CFSAN001992_09040.
- O-Phospho-L-serine <=> 3-Phosphonooxypyruvate. O-Phospho-L-serine + 2-Oxoglutarate <=> 3-Phosphonooxypyruvate + L-Glutamate (R04173, EC 2.6.1.52). Catalysed by phosphoserine aminotransferase: CFSAN001992_06770.
- 2,3,4,5-Tetrahydrodipicolinate <=> (2S,4S)-4-Hydroxy-2,3,4,5-tetrahydrodipicolinate. 2,3,4,5-Tetrahydrodipicolinate + NAD+ + H2O <=> (2S,4S)-4-Hydroxy-2,3,4,5-tetrahydrodipicolinate + NADH + H+ (R04198, EC 1.17.1.8). Catalysed by 4-hydroxy-tetrahydrodipicolinate reductase: CFSAN001992_10710.
- 2,3,4,5-Tetrahydrodipicolinate <=> (2S,4S)-4-Hydroxy-2,3,4,5-tetrahydrodipicolinate. 2,3,4,5-Tetrahydrodipicolinate + NADP+ + H2O <=> (2S,4S)-4-Hydroxy-2,3,4,5-tetrahydrodipicolinate + NADPH + H+ (R04199, EC 1.17.1.8). Catalysed by 4-hydroxy-tetrahydrodipicolinate reductase: CFSAN001992_10710.
- Protoanemonin <=> cis-Acetylacrylate. Protoanemonin + H2O <=> cis-Acetylacrylate (R05510, EC 3.1.1.45). Catalysed by carboxymethylenebutenolidase: CFSAN001992_13845.
- 2,3,4,5-Tetrahydrodipicolinate <=> N-Succinyl-2-L-amino-6-oxoheptanedioate. Succinyl-CoA + 2,3,4,5-Tetrahydrodipicolinate + H2O <=> CoA + N-Succinyl-2-L-amino-6-oxoheptanedioate (R04365, EC 2.3.1.117). Catalysed by 2,3,4,5-tetrahydropyridine-2,6-dicarboxylate N-succinyltransferase: dapD (CFSAN001992_09915).
- N-Succinyl-LL-2,6-diaminoheptanedioate <=> N-Succinyl-2-L-amino-6-oxoheptanedioate. N-Succinyl-LL-2,6-diaminoheptanedioate + 2-Oxoglutarate <=> N-Succinyl-2-L-amino-6-oxoheptanedioate + L-Glutamate (R04475, EC 2.6.1.17). Catalysed by acetylornithine/N-succinyldiaminopimelate aminotransferase: argD (CFSAN001992_16235).
- cis-4-Carboxymethylenebut-2-en-4-olide <=> 2-Maleylacetate. cis-4-Carboxymethylenebut-2-en-4-olide + H2O <=> 2-Maleylacetate (R03893, EC 3.1.1.45). Catalysed by carboxymethylenebutenolidase: CFSAN001992_13845.
- trans-3-Chloro-2-propene-1-ol <=> trans-3-Chloroallyl aldehyde. trans-3-Chloro-2-propene-1-ol + NAD+ <=> trans-3-Chloroallyl aldehyde + NADH + H+ (R05233, EC 1.1.1.1). Catalysed by S-(hydroxymethyl)glutathione dehydrogenase / alcohol dehydrogenase: CFSAN001992_03400; acetaldehyde dehydrogenase / alcohol dehydrogenase: CFSAN001992_02715; alcohol dehydrogenase, propanol-preferring: CFSAN001992_03705; alcohol dehydrogenase: CFSAN001992_13475, CFSAN001992_15235.
- cis-3-Chloro-2-propene-1-ol <=> cis-3-Chloroallyl aldehyde. cis-3-Chloro-2-propene-1-ol + NAD+ <=> cis-3-Chloroallyl aldehyde + NADH + H+ (R05234, EC 1.1.1.1). Catalysed by S-(hydroxymethyl)glutathione dehydrogenase / alcohol dehydrogenase: CFSAN001992_03400; acetaldehyde dehydrogenase / alcohol dehydrogenase: CFSAN001992_02715; alcohol dehydrogenase, propanol-preferring: CFSAN001992_03705; alcohol dehydrogenase: CFSAN001992_13475, CFSAN001992_15235.
- Phenylacetaldehyde <=> Phenylacetic acid. Phenylacetaldehyde + NAD+ + H2O <=> Phenylacetic acid + NADH + H+ (R02536, EC 1.2.1.39). Catalysed by phenylacetaldehyde dehydrogenase: CFSAN001992_17930.
- Benzoylacetyl-CoA <=> Benzoyl-CoA. Benzoylacetyl-CoA + CoA <=> Benzoyl-CoA + Acetyl-CoA (R05506, EC 2.3.1.16). Catalysed by acetyl-CoA acyltransferase: fadA, fadI.
- cis-2-Chloro-4-carboxymethylenebut-2-en-1,4-olide <=> 2-Chloromaleylacetate. cis-2-Chloro-4-carboxymethylenebut-2-en-1,4-olide + H2O <=> 2-Chloromaleylacetate (R05511, EC 3.1.1.45). Catalysed by carboxymethylenebutenolidase: CFSAN001992_13845.
- trans-4-Carboxymethylenebut-2-en-4-olide <=> 2-Maleylacetate. trans-4-Carboxymethylenebut-2-en-4-olide + H2O <=> 2-Maleylacetate (R06838, EC 3.1.1.45). Catalysed by carboxymethylenebutenolidase: CFSAN001992_13845.
- D-Mannonate <=> 2-Dehydro-3-deoxy-D-gluconate. D-Mannonate <=> 2-Dehydro-3-deoxy-D-gluconate + H2O (R05606, EC 4.2.1.8). Catalysed by mannonate dehydratase: CFSAN001992_17875; mannonate dehydratase: CFSAN001992_04055.
- 2,5-Dichloro-carboxymethylenebut-2-en-4-olide <=> 2,5-Dichloro-4-oxohex-2-enedioate. 2,5-Dichloro-carboxymethylenebut-2-en-4-olide + H2O <=> 2,5-Dichloro-4-oxohex-2-enedioate (R06835, EC 3.1.1.45). Catalysed by carboxymethylenebutenolidase: CFSAN001992_13845.
- 1-Hydroxymethylnaphthalene <=> 1-Naphthaldehyde. 1-Hydroxymethylnaphthalene + NAD+ <=> 1-Naphthaldehyde + NADH + H+ (R06917, EC 1.1.1.1). Catalysed by S-(hydroxymethyl)glutathione dehydrogenase / alcohol dehydrogenase: CFSAN001992_03400; acetaldehyde dehydrogenase / alcohol dehydrogenase: CFSAN001992_02715; alcohol dehydrogenase, propanol-preferring: CFSAN001992_03705; alcohol dehydrogenase: CFSAN001992_13475, CFSAN001992_15235.
- (2-Naphthyl)methanol <=> 2-Naphthaldehyde. (2-Naphthyl)methanol + NAD+ <=> 2-Naphthaldehyde + NADH + H+ (R06927, EC 1.1.1.1). Catalysed by S-(hydroxymethyl)glutathione dehydrogenase / alcohol dehydrogenase: CFSAN001992_03400; acetaldehyde dehydrogenase / alcohol dehydrogenase: CFSAN001992_02715; alcohol dehydrogenase, propanol-preferring: CFSAN001992_03705; alcohol dehydrogenase: CFSAN001992_13475, CFSAN001992_15235.
- 3-Hydroxy-5-oxohexanoate <=> 3-Hydroxy-5-oxohexanoyl-CoA. 3-Hydroxy-5-oxohexanoate + Acetyl-CoA <=> 3-Hydroxy-5-oxohexanoyl-CoA + Acetate (R07832, EC 2.8.3.8). Catalysed by acetate CoA-transferase: CFSAN001992_04810.
- Trinitrotoluene <=> 4-Hydroxylamino-2,6-dinitrotoluene. Trinitrotoluene + 2 NADPH + 2 H+ <=> 4-Hydroxylamino-2,6-dinitrotoluene + 2 NADP+ + H2O (R08014, EC 1.-.-.-). Catalysed by nitroreductase / dihydropteridine reductase: CFSAN001992_08445; N-ethylmaleimide reductase: CFSAN001992_04410.
- 2,4-Diamino-6-nitrotoluene <=> 2,4-Diamino-6-hydroxylaminotoluene (R08034, EC 1.12.99.6). Catalysed by hydrogenase large subunit: CFSAN001992_02535, CFSAN001992_03895, CFSAN001992_17810; hydrogenase small subunit: CFSAN001992_02540, CFSAN001992_03890, CFSAN001992_17795.
- Trinitrotoluene <=> 4-Hydroxylamino-2,6-dinitrotoluene. Trinitrotoluene + 2 NADH + 2 H+ <=> 4-Hydroxylamino-2,6-dinitrotoluene + 2 NAD+ + H2O (R08017, EC 1.-.-.-). Catalysed by nitroreductase / dihydropteridine reductase: CFSAN001992_08445; N-ethylmaleimide reductase: CFSAN001992_04410.
- Trinitrotoluene <=> 2-Hydroxylamino-4,6-dinitrotoluene. Trinitrotoluene + 2 NADH + 2 H+ <=> 2-Hydroxylamino-4,6-dinitrotoluene + 2 NAD+ + H2O (R08042, EC 1.-.-.-). Catalysed by nitroreductase / dihydropteridine reductase: CFSAN001992_08445; N-ethylmaleimide reductase: CFSAN001992_04410.
- Nerol <=> cis-Citral. Nerol + NADP+ <=> cis-Citral + NADPH + H+ (R08083, EC 1.1.1.183). Catalysed by alcohol/geraniol dehydrogenase (NADP+): CFSAN001992_11540.
- 5-Fluoromuconolactone <=> 2-Maleylacetate. 5-Fluoromuconolactone + H2O <=> 2-Maleylacetate + Hydrofluoric acid (R08120, EC 3.1.1.45). Catalysed by carboxymethylenebutenolidase: CFSAN001992_13845.
- 4-Fluoromuconolactone <=> 2-Maleylacetate. 4-Fluoromuconolactone + H2O <=> 2-Maleylacetate + Hydrofluoric acid (R08121, EC 3.1.1.45). Catalysed by carboxymethylenebutenolidase: CFSAN001992_13845.
- 2,3,5-Trichlorodienelactone <=> 2,3,5-Trichloromaleylacetate. 2,3,5-Trichlorodienelactone + H2O <=> 2,3,5-Trichloromaleylacetate (R09136, EC 3.1.1.45). Catalysed by carboxymethylenebutenolidase: CFSAN001992_13845.
- 3-Chloro-2-methyldienelactone <=> 3-Chloro-2-methylmaleylacetate. 3-Chloro-2-methyldienelactone + H2O <=> 3-Chloro-2-methylmaleylacetate (R09220, EC 3.1.1.45). Catalysed by carboxymethylenebutenolidase: CFSAN001992_13845.
- 2-Chloro-5-methyl-cis-dienelactone <=> 2-Chloro-5-methylmaleylacetate. 2-Chloro-5-methyl-cis-dienelactone + H2O <=> 2-Chloro-5-methylmaleylacetate (R09222, EC 3.1.1.45). Catalysed by carboxymethylenebutenolidase: CFSAN001992_13845.
- 2-Amino-2-deoxy-D-gluconate <=> D-Glucosaminate-6-phosphate. 2-Amino-2-deoxy-D-gluconate + Protein N(pi)-phospho-L-histidine <=> D-Glucosaminate-6-phosphate + Protein histidine (R10407, EC 2.7.1.203). Catalysed by D-glucosaminate PTS system EIIA component: CFSAN001992_14785; D-glucosaminate PTS system EIIB component: CFSAN001992_14790; D-glucosaminate PTS system EIIC component: CFSAN001992_14795; D-glucosaminate PTS system EIID component: CFSAN001992_14800.
- D-Glucosaminate-6-phosphate <=> 2-Dehydro-3-deoxy-6-phospho-D-gluconate. D-Glucosaminate-6-phosphate <=> 2-Dehydro-3-deoxy-6-phospho-D-gluconate + Ammonia (R10408, EC 4.3.1.29). Catalysed by D-glucosaminate-6-phosphate ammonia-lyase: CFSAN001992_14805.
- 3,24-Dioxocholest-4-en-26-oyl-CoA <=> 3-Oxochol-4-en-24-oyl-CoA. 3,24-Dioxocholest-4-en-26-oyl-CoA + CoA <=> 3-Oxochol-4-en-24-oyl-CoA + Propanoyl-CoA (R13467, EC 2.3.1.16). Catalysed by acetyl-CoA acyltransferase: fadA, fadI.
- 3,22-Dioxochol-4-en-24-oyl-CoA <=> 3-Oxopregnene-20-carboxyl-CoA. 3,22-Dioxochol-4-en-24-oyl-CoA + CoA <=> 3-Oxopregnene-20-carboxyl-CoA + Acetyl-CoA (R13471, EC 2.3.1.16). Catalysed by acetyl-CoA acyltransferase: fadA, fadI.
- 3-[(3aS,4S,5R,7aS)-5-Hydroxy-7a-methyl-1-oxooctahydro-1H-inden-4-yl]-3-oxopropanoyl-CoA <=> (3aS,4S,5R,7aS)-5-Hydroxy-7a-methyl-1-oxooctahydro-1H-indene-4-carboxyl-CoA + Acetyl-CoA. 3-[(3aS,4S,5R,7aS)-5-Hydroxy-7a-methyl-1-oxooctahydro-1H-inden-4-yl]-3-oxopropanoyl-CoA + CoA <=> (3aS,4S,5R,7aS)-5-Hydroxy-7a-methyl-1-oxooctahydro-1H-indene-4-carboxyl-CoA + Acetyl-CoA (R13479, EC 2.3.1.16). Catalysed by acetyl-CoA acyltransferase: fadA, fadI.
- 9-Carboxy-6-methyl-3,7-dioxononanoyl-CoA <=> 7-Carboxy-4-methyl-5-oxoheptanoyl-CoA. 9-Carboxy-6-methyl-3,7-dioxononanoyl-CoA + CoA <=> 7-Carboxy-4-methyl-5-oxoheptanoyl-CoA + Acetyl-CoA (R13483, EC 2.3.1.16). Catalysed by acetyl-CoA acyltransferase: fadA, fadI.

Other genes on the map
- CFSAN001992_18480: 5-keto-4-deoxyuronate isomerase [K01815; EC 5.3.1.17]
- fucU (CFSAN001992_18675): L-fucose mutarotase [K02431; EC 5.1.3.29]
- CFSAN001992_14510: trimethylamine N-oxide reductase cytochrome c-type subunit [K03532]
- torD (CFSAN001992_14520): chaperone protein TorD [K03533]
- CFSAN001992_20855: Adrenodoxin-like protein [K04755]

Modules complete in this genome
- Pentose phosphate pathway, oxidative phase, glucose-6P => ribulose-5P (M00006)
- Pentose phosphate pathway, non-oxidative phase, fructose-6P => ribose-5P (M00007)
- Entner-Doudoroff pathway, glucose-6P => glyceraldehyde-3P + pyruvate (M00008)
- Assimilatory sulfate reduction, sulfate => H2S (M00176)
- Homoprotocatechuate degradation, homoprotocatechuate => 2-oxohept-3-enedioate (M00533)
- Ascorbate degradation, ascorbate => D-xylulose-5P (M00550)
- Dissimilatory nitrate reduction, nitrate => ammonia (M00530)
- Phosphate acetyltransferase-acetate kinase pathway, acetyl-CoA => acetate (M00579)
- CAM (Crassulacean acid metabolism), dark (M00168)
- Lysine degradation, bacteria, L-lysine => succinate (M00956)
- Methylcitrate cycle (M00982)
